# Metabolic pathways - Paenibacillus sp. FSL H7-0737 (part 2 of 7)
KEGG pathway paej01100
Organism: Paenibacillus sp. FSL H7-0737 (Prokaryotes > Bacteria > Bacilli > Paenibacillus)
Projected from a reference pathway through KEGG orthologs, so not all of it need apply to this organism.

Methionine biosynthesis, aspartate => homoserine => methionine (module M00017, complete in this genome):
9) L-Homocysteine <=> L-Methionine. 5-Methyltetrahydrofolate + L-Homocysteine <=> Tetrahydrofolate + L-Methionine (R00946, EC 2.1.1.13). Catalysed by 5-methyltetrahydrofolate--homocysteine methyltransferase: H70737_16775; methionine synthase / methylenetetrahydrofolate reductase (NADH): H70737_11915. Alternatively: 5-Methyltetrahydropteroyltri-L-glutamate + L-Homocysteine <=> Tetrahydropteroyltri-L-glutamate + L-Methionine (R04405, EC 2.1.1.14). Catalysed by 5-methyltetrahydropteroyltriglutamate--homocysteine methyltransferase: H70737_22280.

Riboflavin biosynthesis, plants and bacteria, GTP => riboflavin/FMN/FAD (module M00125, complete in this genome):
1) GTP <=> 2,5-Diamino-6-(5-phospho-D-ribosylamino)pyrimidin-4(3H)-one. GTP + 4 H2O <=> Formate + 2,5-Diamino-6-(5-phospho-D-ribosylamino)pyrimidin-4(3H)-one + 2 Orthophosphate (R00425, EC 3.5.4.25). Catalysed by 3,4-dihydroxy 2-butanone 4-phosphate synthase / GTP cyclohydrolase II: H70737_21415.
2) 2,5-Diamino-6-(5-phospho-D-ribosylamino)pyrimidin-4(3H)-one <=> 5-Amino-6-(5'-phosphoribosylamino)uracil. 2,5-Diamino-6-(5-phospho-D-ribosylamino)pyrimidin-4(3H)-one + H2O <=> 5-Amino-6-(5'-phosphoribosylamino)uracil + Ammonia (R03459, EC 3.5.4.26). Catalysed by diaminohydroxyphosphoribosylaminopyrimidine deaminase / 5-amino-6-(5-phosphoribosylamino)uracil reductase: H70737_21425.
3) 5-Amino-6-(5'-phosphoribosylamino)uracil <=> 5-Amino-6-(5'-phospho-D-ribitylamino)uracil. 5-Amino-6-(5'-phospho-D-ribitylamino)uracil + NADP+ <=> 5-Amino-6-(5'-phosphoribosylamino)uracil + NADPH + H+ (R03458, EC 1.1.1.193). Catalysed by diaminohydroxyphosphoribosylaminopyrimidine deaminase / 5-amino-6-(5-phosphoribosylamino)uracil reductase: H70737_21425.
4) 5-Amino-6-(5'-phospho-D-ribitylamino)uracil <=> 5-Amino-6-(1-D-ribitylamino)uracil. 5-Amino-6-(5'-phospho-D-ribitylamino)uracil + H2O <=> 5-Amino-6-(1-D-ribitylamino)uracil + Orthophosphate (R07280, EC 3.1.3.104). Catalysed by 5-amino-6-(5-phospho-D-ribitylamino)uracil phosphatase: H70737_25540.
5) New starting compound: D-Ribulose 5-phosphate <=> L-3,4-Dihydroxybutan-2-one 4-phosphate. D-Ribulose 5-phosphate <=> L-3,4-Dihydroxybutan-2-one 4-phosphate + Formate (R07281, EC 4.1.99.12). Catalysed by 3,4-dihydroxy 2-butanone 4-phosphate synthase / GTP cyclohydrolase II: H70737_21415.
6) 5-Amino-6-(1-D-ribitylamino)uracil + L-3,4-Dihydroxybutan-2-one 4-phosphate <=> 6,7-Dimethyl-8-(D-ribityl)lumazine. 5-Amino-6-(1-D-ribitylamino)uracil + L-3,4-Dihydroxybutan-2-one 4-phosphate <=> 6,7-Dimethyl-8-(D-ribityl)lumazine + 2 H2O + Orthophosphate (R04457, EC 2.5.1.78). Catalysed by 6,7-dimethyl-8-ribityllumazine synthase: ribH (H70737_21410).
7) 6,7-Dimethyl-8-(D-ribityl)lumazine <=> Riboflavin. 2 6,7-Dimethyl-8-(D-ribityl)lumazine <=> Riboflavin + 5-Amino-6-(1-D-ribitylamino)uracil (R00066, EC 2.5.1.9). Catalysed by riboflavin synthase: H70737_21420.
8) Riboflavin <=> FMN. ATP + Riboflavin <=> ADP + FMN (R00549, EC 2.7.1.26). Catalysed by riboflavin kinase / FMN adenylyltransferase: H70737_18575.
9) FMN <=> FAD. ATP + FMN <=> Diphosphate + FAD (R00161, EC 2.7.7.2). Catalysed by riboflavin kinase / FMN adenylyltransferase: H70737_18575.

C5 isoprenoid biosynthesis, non-mevalonate pathway (module M00096, complete in this genome):
1) D-Glyceraldehyde 3-phosphate + Pyruvate <=> 1-Deoxy-D-xylulose 5-phosphate. Pyruvate + D-Glyceraldehyde 3-phosphate <=> 1-Deoxy-D-xylulose 5-phosphate + CO2 (R05636, EC 2.2.1.7). Catalysed by 1-deoxy-D-xylulose-5-phosphate synthase: H70737_21885.
2) 1-Deoxy-D-xylulose 5-phosphate <=> 2-C-Methyl-D-erythritol 4-phosphate. 2-C-Methyl-D-erythritol 4-phosphate + NADP+ <=> 1-Deoxy-D-xylulose 5-phosphate + NADPH + H+ (R05688, EC 1.1.1.267). Catalysed by 1-deoxy-D-xylulose-5-phosphate reductoisomerase: H70737_18635.
3) 2-C-Methyl-D-erythritol 4-phosphate <=> 4-(Cytidine 5'-diphospho)-2-C-methyl-D-erythritol. 2-C-Methyl-D-erythritol 4-phosphate + CTP <=> 4-(Cytidine 5'-diphospho)-2-C-methyl-D-erythritol + Diphosphate (R05633, EC 2.7.7.60). Catalysed by 2-C-methyl-D-erythritol 4-phosphate cytidylyltransferase: H70737_27685.
4) 4-(Cytidine 5'-diphospho)-2-C-methyl-D-erythritol <=> 2-Phospho-4-(cytidine 5'-diphospho)-2-C-methyl-D-erythritol. 4-(Cytidine 5'-diphospho)-2-C-methyl-D-erythritol + ATP <=> 2-Phospho-4-(cytidine 5'-diphospho)-2-C-methyl-D-erythritol + ADP (R05634, EC 2.7.1.148). Catalysed by 4-diphosphocytidyl-2-C-methyl-D-erythritol kinase: ipk (H70737_00225).
5) 2-Phospho-4-(cytidine 5'-diphospho)-2-C-methyl-D-erythritol <=> 2-C-Methyl-D-erythritol 2,4-cyclodiphosphate. 2-Phospho-4-(cytidine 5'-diphospho)-2-C-methyl-D-erythritol <=> 2-C-Methyl-D-erythritol 2,4-cyclodiphosphate + CMP (R05637, EC 4.6.1.12). Catalysed by 2-C-methyl-D-erythritol 2,4-cyclodiphosphate synthase: H70737_27680.
6) 2-C-Methyl-D-erythritol 2,4-cyclodiphosphate <=> 1-Hydroxy-2-methyl-2-butenyl 4-diphosphate. 2-C-Methyl-D-erythritol 2,4-cyclodiphosphate + 2 Reduced ferredoxin <=> 1-Hydroxy-2-methyl-2-butenyl 4-diphosphate + H2O + 2 Oxidized ferredoxin (R08689, EC 1.17.7.1). Catalysed by (E)-4-hydroxy-3-methylbut-2-enyl-diphosphate synthase: H70737_24455. Alternatively: 1-Hydroxy-2-methyl-2-butenyl 4-diphosphate + H2O + Oxidized flavodoxin <=> 2-C-Methyl-D-erythritol 2,4-cyclodiphosphate + Reduced flavodoxin (R10859, EC 1.17.7.3). Catalysed by (E)-4-hydroxy-3-methylbut-2-enyl-diphosphate synthase: H70737_24455.
7) 1-Hydroxy-2-methyl-2-butenyl 4-diphosphate <=> Isopentenyl diphosphate. 1-Hydroxy-2-methyl-2-butenyl 4-diphosphate + 2 Reduced ferredoxin + 2 H+ <=> Isopentenyl diphosphate + 2 Oxidized ferredoxin + H2O (R05884, EC 1.17.7.4). Catalysed by 4-hydroxy-3-methylbut-2-en-1-yl diphosphate reductase: H70737_08290.
8) Isopentenyl diphosphate <=> Dimethylallyl diphosphate (R01123, EC 5.3.3.2). Catalysed by isopentenyl-diphosphate Delta-isomerase: H70737_28565.

Heme biosynthesis, bacteria, glutamyl-tRNA => coproporphyrin III => heme (module M00926, complete in this genome):
1) L-Glutamyl-tRNA(Glu) <=> (S)-4-Amino-5-oxopentanoate. L-Glutamyl-tRNA(Glu) + NADPH + H+ <=> (S)-4-Amino-5-oxopentanoate + tRNA(Glu) + NADP+ (R04109, EC 1.2.1.70). Catalysed by glutamyl-tRNA reductase: H70737_24315.
2) (S)-4-Amino-5-oxopentanoate <=> 5-Aminolevulinate. 5-Aminolevulinate <=> (S)-4-Amino-5-oxopentanoate (R02272, EC 5.4.3.8). Catalysed by glutamate-1-semialdehyde 2,1-aminomutase: H70737_03120, H70737_24285.
3) 5-Aminolevulinate <=> Porphobilinogen. 2 5-Aminolevulinate <=> Porphobilinogen + 2 H2O (R00036, EC 4.2.1.24). Catalysed by porphobilinogen synthase: H70737_24290.
4) Porphobilinogen <=> Hydroxymethylbilane. 4 Porphobilinogen + H2O <=> Hydroxymethylbilane + 4 Ammonia (R00084, EC 2.5.1.61). Catalysed by hydroxymethylbilane synthase: H70737_24300.
5) Hydroxymethylbilane <=> Uroporphyrinogen III. Hydroxymethylbilane <=> Uroporphyrinogen III + H2O (R03165, EC 4.2.1.75). Catalysed by uroporphyrinogen-III synthase: H70737_28695; uroporphyrinogen III methyltransferase / synthase: H70737_24295.
6) Uroporphyrinogen III <=> Coproporphyrinogen III. Uroporphyrinogen III <=> Coproporphyrinogen III + 4 CO2 (R03197, EC 4.1.1.37). Catalysed by uroporphyrinogen decarboxylase: H70737_10105, H70737_19180.
7) Coproporphyrinogen III <=> Coproporphyrin III. Coproporphyrinogen III + 3 Oxygen <=> Coproporphyrin III + 3 Hydrogen peroxide (R04178, EC 1.3.3.15). Catalysed by protoporphyrinogen/coproporphyrinogen III oxidase: H70737_10115, H70737_13975.
8) Coproporphyrin III <=> Fe-coproporphyrin III. Fe-coproporphyrin III + 2 H+ <=> Coproporphyrin III + Fe2+ (R11329, EC 4.99.1.9). Catalysed by protoporphyrin/coproporphyrin ferrochelatase: H70737_06915, H70737_10110.
9) Fe-coproporphyrin III <=> Heme. Fe-coproporphyrin III + 2 Hydrogen peroxide <=> Heme + 2 CO2 + 4 H2O (R11522, EC 1.3.98.5). Catalysed by hydrogen peroxide-dependent heme synthase: H70737_25440.

Lysine biosynthesis, DAP aminotransferase pathway, aspartate => lysine (module M00527, complete in this genome):
1) L-Aspartate <=> 4-Phospho-L-aspartate. Reaction R00480 (H70737_18535, H70737_21990), as in step 1 of module M00017.
2) 4-Phospho-L-aspartate <=> L-Aspartate 4-semialdehyde. Reaction R02291 (H70737_12310), as in step 2 of module M00017.
3) L-Aspartate 4-semialdehyde <=> (2S,4S)-4-Hydroxy-2,3,4,5-tetrahydrodipicolinate. L-Aspartate 4-semialdehyde + Pyruvate <=> (2S,4S)-4-Hydroxy-2,3,4,5-tetrahydrodipicolinate + H2O (R10147, EC 4.3.3.7). Catalysed by 4-hydroxy-tetrahydrodipicolinate synthase: H70737_18370, H70737_18530.
4) (2S,4S)-4-Hydroxy-2,3,4,5-tetrahydrodipicolinate <=> 2,3,4,5-Tetrahydrodipicolinate. 2,3,4,5-Tetrahydrodipicolinate + NAD+ + H2O <=> (2S,4S)-4-Hydroxy-2,3,4,5-tetrahydrodipicolinate + NADH + H+ (R04198, EC 1.17.1.8). Catalysed by 4-hydroxy-tetrahydrodipicolinate reductase: H70737_20975. Alternatively: 2,3,4,5-Tetrahydrodipicolinate + NADP+ + H2O <=> (2S,4S)-4-Hydroxy-2,3,4,5-tetrahydrodipicolinate + NADPH + H+ (R04199, EC 1.17.1.8). Catalysed by 4-hydroxy-tetrahydrodipicolinate reductase: H70737_20975.
5) 2,3,4,5-Tetrahydrodipicolinate <=> LL-2,6-Diaminoheptanedioate. LL-2,6-Diaminoheptanedioate + 2-Oxoglutarate <=> 2,3,4,5-Tetrahydrodipicolinate + L-Glutamate + H2O (R07613, EC 2.6.1.83). Catalysed by LL-diaminopimelate aminotransferase: H70737_23015.
6) LL-2,6-Diaminoheptanedioate <=> meso-2,6-Diaminoheptanedioate (R02735, EC 5.1.1.7). Catalysed by diaminopimelate epimerase: H70737_11895.
7) meso-2,6-Diaminoheptanedioate <=> L-Lysine. meso-2,6-Diaminoheptanedioate <=> L-Lysine + CO2 (R00451, EC 4.1.1.20). Catalysed by diaminopimelate decarboxylase: H70737_21455.

Deoxyribonucleotide biosynthesis, ADP/GDP/CDP/UDP => dATP/dGTP/dCTP/dUTP (module M00053, complete in this genome):
1) ADP <=> dADP. dADP + Thioredoxin disulfide + H2O <=> Thioredoxin + ADP (R02017, EC 1.17.4.1). Catalysed by ribonucleoside-diphosphate reductase alpha chain: H70737_02400, H70737_07000, H70737_10580; ribonucleoside-diphosphate reductase beta chain: H70737_02395, H70737_06995.
2) dADP <=> dATP. ATP + dADP <=> ADP + dATP (R01137, EC 2.7.4.6). Catalysed by nucleoside-diphosphate kinase: H70737_21125.
3) New starting compound: GDP <=> dGDP. dGDP + Thioredoxin disulfide + H2O <=> GDP + Thioredoxin (R02019, EC 1.17.4.1). Catalysed by ribonucleoside-diphosphate reductase alpha chain: H70737_02400, H70737_07000, H70737_10580; ribonucleoside-diphosphate reductase beta chain: H70737_02395, H70737_06995.
4) dGDP <=> dGTP. ATP + dGDP <=> ADP + dGTP (R01857, EC 2.7.4.6). Catalysed by nucleoside-diphosphate kinase: H70737_21125.
5) New starting compound: CDP <=> dCDP. dCDP + Thioredoxin disulfide + H2O <=> Thioredoxin + CDP (R02024, EC 1.17.4.1). Catalysed by ribonucleoside-diphosphate reductase alpha chain: H70737_02400, H70737_07000, H70737_10580; ribonucleoside-diphosphate reductase beta chain: H70737_02395, H70737_06995.
6) dCDP <=> dCTP. ATP + dCDP <=> ADP + dCTP (R02326, EC 2.7.4.6). Catalysed by nucleoside-diphosphate kinase: H70737_21125.
7) New starting compound: UDP <=> dUDP. dUDP + Thioredoxin disulfide + H2O <=> Thioredoxin + UDP (R02018, EC 1.17.4.1). Catalysed by ribonucleoside-diphosphate reductase alpha chain: H70737_02400, H70737_07000, H70737_10580; ribonucleoside-diphosphate reductase beta chain: H70737_02395, H70737_06995.
8) dUDP <=> dUTP. ATP + dUDP <=> ADP + dUTP (R02331, EC 2.7.4.6). Catalysed by nucleoside-diphosphate kinase: H70737_21125.

PreQ1 biosynthesis, GTP => 7-Aminomethyl-7-deazaguanine (module M00988, complete in this genome):
1) GTP <=> Formamidopyrimidine nucleoside triphosphate. Reaction R00428 (H70737_03050), as in step 1 of module M00126.
2) Formamidopyrimidine nucleoside triphosphate <=> 2,5-Diaminopyrimidine nucleoside triphosphate. Reaction R05046 (H70737_03050), as in step 2 of module M00126.
3) 2,5-Diaminopyrimidine nucleoside triphosphate <=> 2,5-Diamino-6-(5'-triphosphoryl-3',4'-trihydroxy-2'-oxopentyl)-amino-4-oxopyrimidine. Reaction R05048 (H70737_03050), as in step 3 of module M00126.
4) 2,5-Diamino-6-(5'-triphosphoryl-3',4'-trihydroxy-2'-oxopentyl)-amino-4-oxopyrimidine <=> 7,8-Dihydroneopterin 3'-triphosphate. Reaction R04639 (H70737_03050), as in step 4 of module M00126.
5) 7,8-Dihydroneopterin 3'-triphosphate <=> 6-Carboxy-5,6,7,8-tetrahydropterin. 7,8-Dihydroneopterin 3'-triphosphate + H2O <=> 6-Carboxy-5,6,7,8-tetrahydropterin + Acetaldehyde + Triphosphate (R09959, EC 4.1.2.50). Catalysed by 6-pyruvoyltetrahydropterin/6-carboxytetrahydropterin synthase: H70737_16030.
6) 6-Carboxy-5,6,7,8-tetrahydropterin <=> 7-Carboxy-7-carbaguanine. 6-Carboxy-5,6,7,8-tetrahydropterin <=> 7-Carboxy-7-carbaguanine + Ammonia (R10002, EC 4.3.99.3). Catalysed by 7-carboxy-7-deazaguanine synthase: H70737_16025.
7) 7-Carboxy-7-carbaguanine <=> 7-Cyano-7-carbaguanine. 2 ATP + Ammonia + 7-Carboxy-7-carbaguanine <=> 2 AMP + 2 Diphosphate + 7-Cyano-7-carbaguanine (R09978, EC 6.3.4.20). Catalysed by 7-cyano-7-deazaguanine synthase: H70737_16035.
8) 7-Cyano-7-carbaguanine <=> 7-Aminomethyl-7-carbaguanine. 7-Aminomethyl-7-carbaguanine + 2 NADP+ <=> 7-Cyano-7-carbaguanine + 2 NADPH + 2 H+ (R07605, EC 1.7.1.13). Catalysed by 7-cyano-7-deazaguanine reductase: H70737_16040.

Shikimate pathway, phosphoenolpyruvate + erythrose-4P => chorismate (module M00022, complete in this genome):
1) Phosphoenolpyruvate + D-Erythrose 4-phosphate <=> 2-Dehydro-3-deoxy-D-arabino-heptonate 7-phosphate. Phosphoenolpyruvate + D-Erythrose 4-phosphate + H2O <=> 2-Dehydro-3-deoxy-D-arabino-heptonate 7-phosphate + Orthophosphate (R01826, EC 2.5.1.54). Catalysed by 3-deoxy-7-phosphoheptulonate synthase: H70737_08295; 3-deoxy-7-phosphoheptulonate synthase / chorismate mutase: H70737_26625.
2) 2-Dehydro-3-deoxy-D-arabino-heptonate 7-phosphate <=> 3-Dehydroquinate. 2-Dehydro-3-deoxy-D-arabino-heptonate 7-phosphate <=> 3-Dehydroquinate + Orthophosphate (R03083, EC 4.2.3.4). Catalysed by 3-dehydroquinate synthase: H70737_21105.
3) 3-Dehydroquinate <=> 3-Dehydroshikimate. 3-Dehydroquinate <=> 3-Dehydroshikimate + H2O (R03084, EC 4.2.1.10). Catalysed by 3-dehydroquinate dehydratase I: H70737_04290.
4) 3-Dehydroshikimate <=> Shikimate. Shikimate + NADP+ <=> 3-Dehydroshikimate + NADPH + H+ (R02413, EC 1.1.1.25). Catalysed by shikimate dehydrogenase: H70737_07440.
5) Shikimate <=> Shikimate 3-phosphate. ATP + Shikimate <=> ADP + Shikimate 3-phosphate (R02412, EC 2.7.1.71). Catalysed by shikimate kinase: H70737_11705.
6) Shikimate 3-phosphate <=> 5-O-(1-Carboxyvinyl)-3-phosphoshikimate. Phosphoenolpyruvate + Shikimate 3-phosphate <=> Orthophosphate + 5-O-(1-Carboxyvinyl)-3-phosphoshikimate (R03460, EC 2.5.1.19). Catalysed by 3-phosphoshikimate 1-carboxyvinyltransferase: H70737_11715, H70737_19125.
7) 5-O-(1-Carboxyvinyl)-3-phosphoshikimate <=> Chorismate. 5-O-(1-Carboxyvinyl)-3-phosphoshikimate <=> Chorismate + Orthophosphate (R01714, EC 4.2.3.5). Catalysed by chorismate synthase: H70737_19120, H70737_21110.

UDP-MurNAc biosynthesis, Fru-6P => UDP-MurNAc (module M00995, complete in this genome):
1) D-Fructose 6-phosphate <=> D-Glucosamine 6-phosphate. L-Glutamine + D-Fructose 6-phosphate <=> L-Glutamate + D-Glucosamine 6-phosphate (R00768, EC 2.6.1.16). Catalysed by glutamine---fructose-6-phosphate transaminase (isomerizing): H70737_27060.
2) D-Glucosamine 6-phosphate <=> alpha-D-Glucosamine 1-phosphate. alpha-D-Glucosamine 1-phosphate <=> D-Glucosamine 6-phosphate (R02060, EC 5.4.2.10). Catalysed by phosphoglucosamine mutase: H70737_27070.
3) alpha-D-Glucosamine 1-phosphate <=> N-Acetyl-alpha-D-glucosamine 1-phosphate. Acetyl-CoA + alpha-D-Glucosamine 1-phosphate <=> CoA + N-Acetyl-alpha-D-glucosamine 1-phosphate (R05332, EC 2.3.1.157). Catalysed by bifunctional UDP-N-acetylglucosamine pyrophosphorylase / glucosamine-1-phosphate N-acetyltransferase: glmU (H70737_00245).
4) N-Acetyl-alpha-D-glucosamine 1-phosphate <=> UDP-N-acetyl-alpha-D-glucosamine. UTP + N-Acetyl-alpha-D-glucosamine 1-phosphate <=> Diphosphate + UDP-N-acetyl-alpha-D-glucosamine (R00416, EC 2.7.7.23). Catalysed by bifunctional UDP-N-acetylglucosamine pyrophosphorylase / glucosamine-1-phosphate N-acetyltransferase: glmU.
5) UDP-N-acetyl-alpha-D-glucosamine <=> UDP-N-acetyl-3-(1-carboxyvinyl)-D-glucosamine. Phosphoenolpyruvate + UDP-N-acetyl-alpha-D-glucosamine <=> UDP-N-acetyl-3-(1-carboxyvinyl)-D-glucosamine + Orthophosphate (R00660, EC 2.5.1.7). Catalysed by UDP-N-acetylglucosamine 1-carboxyvinyltransferase: H70737_00680, H70737_23125, H70737_28430.
6) UDP-N-acetyl-3-(1-carboxyvinyl)-D-glucosamine <=> UDP-N-acetylmuramate. UDP-N-acetylmuramate + NAD+ <=> UDP-N-acetyl-3-(1-carboxyvinyl)-D-glucosamine + NADH + H+ (R03191, EC 1.3.1.98). Catalysed by UDP-N-acetylmuramate dehydrogenase: murB (H70737_16060). Alternatively: UDP-N-acetylmuramate + NADP+ <=> UDP-N-acetyl-3-(1-carboxyvinyl)-D-glucosamine + NADPH + H+ (R03192, EC 1.3.1.98). Catalysed by UDP-N-acetylmuramate dehydrogenase: murB.

Pyrimidine degradation, uracil => beta-alanine, thymine => 3-aminoisobutanoate (module M00046, complete in this genome):
1) Uracil <=> 5,6-Dihydrouracil. 5,6-Dihydrouracil + NAD+ <=> Uracil + NADH + H+ (R00977, EC 1.3.1.1). Catalysed by dihydropyrimidine dehydrogenase (NAD+) subunit PreT: H70737_28950; dihydropyrimidine dehydrogenase (NAD+) subunit PreA: H70737_28945.
2) 5,6-Dihydrouracil <=> 3-Ureidopropionate. 5,6-Dihydrouracil + H2O <=> 3-Ureidopropionate (R02269, EC 3.5.2.2). Catalysed by dihydropyrimidinase: H70737_28940.
3) 3-Ureidopropionate <=> beta-Alanine. 3-Ureidopropionate + H2O <=> beta-Alanine + CO2 + Ammonia (R00905, EC 3.5.1.6). Catalysed by beta-ureidopropionase / N-carbamoyl-L-amino-acid hydrolase: H70737_01355.
4) New starting compound: Thymine <=> (R)-5,6-Dihydrothymine. (R)-5,6-Dihydrothymine + NAD+ <=> Thymine + NADH + H+ (R11026, EC 1.3.1.1). Catalysed by dihydropyrimidine dehydrogenase (NAD+) subunit PreT: H70737_28950; dihydropyrimidine dehydrogenase (NAD+) subunit PreA: H70737_28945.
5) (R)-5,6-Dihydrothymine <=> (R)-3-Ureidoisobutyrate. (R)-5,6-Dihydrothymine + H2O <=> (R)-3-Ureidoisobutyrate (R03055, EC 3.5.2.2). Catalysed by dihydropyrimidinase: H70737_28940.
6) (R)-3-Ureidoisobutyrate <=> (R)-3-Amino-2-methylpropanoate. (R)-3-Ureidoisobutyrate + H2O <=> (R)-3-Amino-2-methylpropanoate + CO2 + Ammonia (R04666, EC 3.5.1.6). Catalysed by beta-ureidopropionase / N-carbamoyl-L-amino-acid hydrolase: H70737_01355.

Pyrimidine deoxyribonucleotide biosynthesis, UDP => dTTP (module M00938, complete in this genome):
1) UDP <=> dUDP. Reaction R02018 (H70737_02400, H70737_07000, H70737_10580, H70737_02395, H70737_06995), as in step 7 of module M00053.
2) dUDP <=> dUTP. Reaction R02331 (H70737_21125), as in step 8 of module M00053.
3) dUTP <=> dUMP. dUTP + H2O <=> dUMP + Diphosphate (R02100, EC 3.6.1.23). Catalysed by dUTP diphosphatase: H70737_18550.
4) dUMP <=> dTMP. dUMP + 5,10-Methylenetetrahydrofolate <=> Dihydrofolate + dTMP (R02101, EC 2.1.1.45). Catalysed by thymidylate synthase: H70737_16665.
5) dTMP <=> dTDP. ATP + dTMP <=> ADP + dTDP (R02094, EC 2.7.4.9). Catalysed by dTMP kinase: H70737_00140.
6) dTDP <=> dTTP. ATP + dTDP <=> ADP + dTTP (R02093, EC 2.7.4.6). Catalysed by nucleoside-diphosphate kinase: H70737_21125.

Ornithine biosynthesis, glutamate => ornithine (module M00028, complete in this genome):
1) L-Glutamate <=> N-Acetyl-L-glutamate. Acetyl-CoA + L-Glutamate <=> CoA + N-Acetyl-L-glutamate (R00259, EC 2.3.1.1). Catalysed by amino-acid N-acetyltransferase: H70737_23620; glutamate N-acetyltransferase / amino-acid N-acetyltransferase: H70737_28140; N-acetylglutamate synthase: H70737_10025.
2) N-Acetyl-L-glutamate <=> N-Acetyl-L-glutamate 5-phosphate. ATP + N-Acetyl-L-glutamate <=> ADP + N-Acetyl-L-glutamate 5-phosphate (R02649, EC 2.7.2.8). Catalysed by acetylglutamate kinase: H70737_28135.
3) N-Acetyl-L-glutamate 5-phosphate <=> N-Acetyl-L-glutamate 5-semialdehyde. N-Acetyl-L-glutamate 5-semialdehyde + Orthophosphate + NADP+ <=> N-Acetyl-L-glutamate 5-phosphate + NADPH + H+ (R03443, EC 1.2.1.38). Catalysed by N-acetyl-gamma-glutamyl-phosphate reductase: argC (H70737_28145).
4) N-Acetyl-L-glutamate 5-semialdehyde <=> N-Acetylornithine. N-Acetylornithine + 2-Oxoglutarate <=> N-Acetyl-L-glutamate 5-semialdehyde + L-Glutamate (R02283, EC 2.6.1.11). Catalysed by acetylornithine/N-succinyldiaminopimelate aminotransferase: H70737_28130.
5) N-Acetylornithine <=> L-Ornithine. N-Acetylornithine + L-Glutamate <=> L-Ornithine + N-Acetyl-L-glutamate (R02282, EC 2.3.1.35). Catalysed by glutamate N-acetyltransferase / amino-acid N-acetyltransferase: H70737_28140.

Guanine ribonucleotide biosynthesis, IMP => GDP,GTP (module M00050, complete in this genome):
1) IMP <=> Xanthosine 5'-phosphate. IMP + NAD+ + H2O <=> Xanthosine 5'-phosphate + NADH + H+ (R01130, EC 1.1.1.205). Catalysed by IMP dehydrogenase: H70737_00455.
2) Xanthosine 5'-phosphate <=> GMP. ATP + Xanthosine 5'-phosphate + Ammonia <=> AMP + Diphosphate + GMP (R01230, EC 6.3.5.2). Catalysed by GMP synthase (glutamine-hydrolysing): H70737_03170. Alternatively: ATP + Xanthosine 5'-phosphate + L-Glutamine + H2O <=> AMP + Diphosphate + GMP + L-Glutamate (R01231, EC 6.3.5.2). Catalysed by GMP synthase (glutamine-hydrolysing): H70737_03170.
3) GMP <=> GDP. ATP + GMP <=> ADP + GDP (R00332, EC 2.7.4.8). Catalysed by guanylate kinase: H70737_11930.
4) GDP <=> GTP. ATP + GDP <=> ADP + GTP (R00330, EC 2.7.4.6). Catalysed by nucleoside-diphosphate kinase: H70737_21125.

Pyrimidine ribonucleotide biosynthesis, UMP => UDP/UTP,CDP/CTP (module M00052, complete in this genome):
1) UMP <=> UDP. ATP + UMP <=> ADP + UDP (R00158, EC 2.7.4.22). Catalysed by uridylate kinase: pyrH (H70737_18655).
2) UDP <=> UTP. ATP + UDP <=> ADP + UTP (R00156, EC 2.7.4.6). Catalysed by nucleoside-diphosphate kinase: H70737_21125.
3) UTP <=> CTP. ATP + UTP + Ammonia <=> ADP + Orthophosphate + CTP (R00571, EC 6.3.4.2). Catalysed by CTP synthase: H70737_00665. Alternatively: ATP + UTP + L-Glutamine + H2O <=> ADP + Orthophosphate + CTP + L-Glutamate (R00573, EC 6.3.4.2). Catalysed by CTP synthase: H70737_00665.
4) CTP <=> CDP. ATP + CDP <=> ADP + CTP (R00570, EC 2.7.4.6). Catalysed by nucleoside-diphosphate kinase: H70737_21125.

Glucuronate degradation, glucuronate => pyruvate + glyceraldehyde-3P (module M00061, complete in this genome):
1) D-Glucuronate <=> D-Fructuronate (R01482, EC 5.3.1.12). Catalysed by glucuronate isomerase: H70737_00905, H70737_15760.
2) D-Fructuronate <=> D-Mannonate. D-Mannonate + NAD+ <=> D-Fructuronate + NADH + H+ (R02454, EC 1.1.1.57). Catalysed by fructuronate reductase: H70737_24505.
3) D-Mannonate <=> 2-Dehydro-3-deoxy-D-gluconate. D-Mannonate <=> 2-Dehydro-3-deoxy-D-gluconate + H2O (R05606, EC 4.2.1.8). Catalysed by mannonate dehydratase: H70737_24510; mannonate dehydratase: H70737_14300.
4) 2-Dehydro-3-deoxy-D-gluconate <=> 2-Dehydro-3-deoxy-6-phospho-D-gluconate. ATP + 2-Dehydro-3-deoxy-D-gluconate <=> ADP + 2-Dehydro-3-deoxy-6-phospho-D-gluconate (R01541, EC 2.7.1.45). Catalysed by 2-dehydro-3-deoxygluconokinase: H70737_23710, H70737_24785.
5) 2-Dehydro-3-deoxy-6-phospho-D-gluconate <=> Pyruvate + D-Glyceraldehyde 3-phosphate. 2-Dehydro-3-deoxy-6-phospho-D-gluconate <=> D-Glyceraldehyde 3-phosphate + Pyruvate (R05605, EC 4.1.2.14). Catalysed by 2-dehydro-3-deoxyphosphogluconate aldolase / (4S)-4-hydroxy-2-oxoglutarate aldolase: H70737_23705.

NAD biosynthesis, aspartate => quinolinate => NAD (module M00115, complete in this genome):
1) L-Aspartate <=> Iminoaspartate. L-Aspartate + Oxygen <=> Iminoaspartate + Hydrogen peroxide (R00481, EC 1.4.3.16). Catalysed by L-aspartate oxidase: H70737_00365.
2) Iminoaspartate <=> Quinolinate. Quinolinate + 2 H2O + Orthophosphate <=> Iminoaspartate + Glycerone phosphate (R04292, EC 2.5.1.72). Catalysed by quinolinate synthase: H70737_00360.
3) Quinolinate <=> Nicotinate D-ribonucleotide. Nicotinate D-ribonucleotide + Diphosphate + CO2 <=> Quinolinate + 5-Phospho-alpha-D-ribose 1-diphosphate (R03348, EC 2.4.2.19). Catalysed by nicotinate-nucleotide pyrophosphorylase (carboxylating): H70737_00370.
4) Nicotinate D-ribonucleotide <=> Deamino-NAD+. ATP + Nicotinate D-ribonucleotide <=> Diphosphate + Deamino-NAD+ (R03005, EC 2.7.7.1, 2.7.7.18). Catalysed by nicotinate-nucleotide adenylyltransferase: nadD (H70737_07450); HTH-type transcriptional regulator, transcriptional repressor of NAD biosynthesis genes: H70737_18235.
5) Deamino-NAD+ <=> NAD+. ATP + Deamino-NAD+ + Ammonia <=> AMP + Diphosphate + NAD+ (R00189, EC 6.3.1.5). Catalysed by NAD+ synthase: H70737_03005.

Pantothenate biosynthesis, valine/L-aspartate => pantothenate (module M00119, complete in this genome):
1) L-Valine <=> 3-Methyl-2-oxobutanoic acid. Reaction R01214 (H70737_24110), as in step 5 of module M00019.
2) 3-Methyl-2-oxobutanoic acid <=> 2-Dehydropantoate. 5,10-Methylenetetrahydrofolate + 3-Methyl-2-oxobutanoic acid + H2O <=> Tetrahydrofolate + 2-Dehydropantoate (R01226, EC 2.1.2.11). Catalysed by 3-methyl-2-oxobutanoate hydroxymethyltransferase: H70737_20945.
3) 2-Dehydropantoate <=> (R)-Pantoate. (R)-Pantoate + NADP+ <=> 2-Dehydropantoate + NADPH + H+ (R02472, EC 1.1.1.169). Catalysed by 2-dehydropantoate 2-reductase: H70737_10375, H70737_16455, H70737_23225.
4) New starting compound: L-Aspartate <=> beta-Alanine. L-Aspartate <=> beta-Alanine + CO2 (R00489, EC 4.1.1.11). Catalysed by aspartate 1-decarboxylase: H70737_20935.
5) (R)-Pantoate + beta-Alanine <=> Pantothenate. ATP + (R)-Pantoate + beta-Alanine <=> AMP + Diphosphate + Pantothenate (R02473, EC 6.3.2.1). Catalysed by pantoate--beta-alanine ligase: H70737_20940.

Coenzyme A biosynthesis, pantothenate => CoA (module M00120, complete in this genome):
1) Pantothenate <=> D-4'-Phosphopantothenate. ATP + Pantothenate <=> ADP + D-4'-Phosphopantothenate (R03018, EC 2.7.1.33). Catalysed by type I pantothenate kinase: H70737_09485; type III pantothenate kinase: H70737_00375.
2) D-4'-Phosphopantothenate <=> (R)-4'-Phosphopantothenoyl-L-cysteine. CTP + D-4'-Phosphopantothenate + L-Cysteine <=> CMP + Diphosphate + (R)-4'-Phosphopantothenoyl-L-cysteine (R04231, EC 6.3.2.5). Catalysed by phosphopantothenoylcysteine decarboxylase / phosphopantothenate---cysteine ligase: H70737_11940.
3) (R)-4'-Phosphopantothenoyl-L-cysteine <=> Pantetheine 4'-phosphate. (R)-4'-Phosphopantothenoyl-L-cysteine <=> Pantetheine 4'-phosphate + CO2 (R03269, EC 4.1.1.36). Catalysed by phosphopantothenoylcysteine decarboxylase / phosphopantothenate---cysteine ligase: H70737_11940.
4) Pantetheine 4'-phosphate <=> Dephospho-CoA. ATP + Pantetheine 4'-phosphate <=> Diphosphate + Dephospho-CoA (R03035, EC 2.7.7.3). Catalysed by pantetheine-phosphate adenylyltransferase: coaD (H70737_12905).
5) Dephospho-CoA <=> CoA. ATP + Dephospho-CoA <=> ADP + CoA (R00130, EC 2.7.1.24). Catalysed by dephospho-CoA kinase: H70737_09275.

Galacturonate degradation, bacteria, galacturonate => pyruvate + glyceraldehyde-3P (module M00631, complete in this genome):
1) D-Galacturonate <=> D-Tagaturonate (R01983, EC 5.3.1.12). Catalysed by glucuronate isomerase: H70737_00905, H70737_15760.
2) D-Tagaturonate <=> D-Altronate. D-Altronate + NAD+ <=> D-Tagaturonate + NADH + H+ (R02555, EC 1.1.1.58). Catalysed by tagaturonate reductase: H70737_00915.
3) D-Altronate <=> 2-Dehydro-3-deoxy-D-gluconate. D-Altronate <=> 2-Dehydro-3-deoxy-D-gluconate + H2O (R01540, EC 4.2.1.7). Catalysed by altronate hydrolase: H70737_00920.
4) 2-Dehydro-3-deoxy-D-gluconate <=> 2-Dehydro-3-deoxy-6-phospho-D-gluconate. Reaction R01541 (H70737_23710, H70737_24785), as in step 4 of module M00061.
5) 2-Dehydro-3-deoxy-6-phospho-D-gluconate <=> Pyruvate + D-Glyceraldehyde 3-phosphate. Reaction R05605 (H70737_23705), as in step 5 of module M00061.

Molybdenum cofactor biosynthesis, GTP => molybdenum cofactor (module M00880, complete in this genome):
1) GTP <=> (8S)-3',8-Cyclo-7,8-dihydroguanosine 5'-triphosphate. GTP + S-Adenosyl-L-methionine + Reduced acceptor <=> (8S)-3',8-Cyclo-7,8-dihydroguanosine 5'-triphosphate + 5'-Deoxyadenosine + L-Methionine + Acceptor (R09394, EC 4.1.99.22). Catalysed by GTP 3',8-cyclase: H70737_28595.
2) (8S)-3',8-Cyclo-7,8-dihydroguanosine 5'-triphosphate <=> Precursor Z. (8S)-3',8-Cyclo-7,8-dihydroguanosine 5'-triphosphate + H2O <=> Precursor Z + Diphosphate (R11372, EC 4.6.1.17). Catalysed by cyclic pyranopterin monophosphate synthase: moaC (H70737_05125).
3) Precursor Z <=> Molybdopterin. Precursor Z + 2 Thiocarboxy-[sulfur-carrier protein] <=> Molybdopterin + 2 Sulfur-carrier protein (R09395, EC 2.8.1.12). Catalysed by MoaE-MoaD fusion protein: H70737_08755.
4) Molybdopterin <=> Adenylated molybdopterin. ATP + Molybdopterin <=> Diphosphate + Adenylated molybdopterin (R09726, EC 2.7.7.75). Catalysed by molybdopterin adenylyltransferase: H70737_17155; molybdopterin adenylyltransferase: H70737_05130.
5) Adenylated molybdopterin <=> Molybdoenzyme molybdenum cofactor. Adenylated molybdopterin + Molybdate <=> Molybdoenzyme molybdenum cofactor + AMP + H2O (R09735, EC 2.10.1.1). Catalysed by molybdopterin molybdotransferase: H70737_16505.

Adenine ribonucleotide biosynthesis, IMP => ADP,ATP (module M00049, complete in this genome):
1) IMP <=> N6-(1,2-Dicarboxyethyl)-AMP. GTP + IMP + L-Aspartate <=> GDP + Orthophosphate + N6-(1,2-Dicarboxyethyl)-AMP (R01135, EC 6.3.4.4). Catalysed by adenylosuccinate synthase: H70737_12585, H70737_30195.
2) N6-(1,2-Dicarboxyethyl)-AMP <=> AMP. N6-(1,2-Dicarboxyethyl)-AMP <=> Fumarate + AMP (R01083, EC 4.3.2.2). Catalysed by adenylosuccinate lyase: H70737_03345.
3) AMP <=> ADP. ATP + AMP <=> 2 ADP (R00127, EC 2.7.4.3). Catalysed by adenylate kinase: H70737_27455.
4) ADP <=> ATP. ATP + NDP <=> ADP + Nucleoside triphosphate (R00331, EC 2.7.4.6). Catalysed by nucleoside-diphosphate kinase: H70737_21125.

C1-unit interconversion, prokaryotes (module M00140, complete in this genome):
1) Tetrahydrofolate <=> 5,10-Methylenetetrahydrofolate. 5,10-Methylenetetrahydrofolate + Glycine + H2O <=> Tetrahydrofolate + L-Serine (R00945, EC 2.1.2.1). Catalysed by glycine hydroxymethyltransferase: H70737_28500.
2) 5,10-Methylenetetrahydrofolate <=> 5,10-Methenyltetrahydrofolate. 5,10-Methylenetetrahydrofolate + NADP+ <=> 5,10-Methenyltetrahydrofolate + NADPH (R01220, EC 1.5.1.5). Catalysed by methylenetetrahydrofolate dehydrogenase (NADP+) / methenyltetrahydrofolate cyclohydrolase: H70737_21905.
3) 5,10-Methenyltetrahydrofolate <=> 10-Formyltetrahydrofolate. 5,10-Methenyltetrahydrofolate + H2O <=> 10-Formyltetrahydrofolate + H+ (R01655, EC 3.5.4.9). Catalysed by methylenetetrahydrofolate dehydrogenase (NADP+) / methenyltetrahydrofolate cyclohydrolase: H70737_21905.
4) 10-Formyltetrahydrofolate <=> Tetrahydrofolate. Tetrahydrofolate + Formate + ATP <=> ADP + Orthophosphate + 10-Formyltetrahydrofolate (R00943, EC 6.3.4.3). Catalysed by formate--tetrahydrofolate ligase: H70737_28660.

Formaldehyde assimilation, ribulose monophosphate pathway (module M00345, complete in this genome):
1) D-Ribulose 5-phosphate + Formaldehyde <=> D-arabino-Hex-3-ulose 6-phosphate (R05338, EC 4.1.2.43). Catalysed by 3-hexulose-6-phosphate synthase: H70737_29170.
2) D-arabino-Hex-3-ulose 6-phosphate <=> D-Fructose 6-phosphate (R05339, EC 5.3.1.27). Catalysed by 6-phospho-3-hexuloisomerase: H70737_29165.
3) D-Fructose 6-phosphate <=> D-Fructose 1,6-bisphosphate. Reaction R00756 (H70737_10195), as in step 3 of module M00001.
4) D-Fructose 1,6-bisphosphate <=> D-Glyceraldehyde 3-phosphate. Reaction R01068 (H70737_17295, H70737_00675), as in step 4 of module M00001.

Assimilatory sulfate reduction, sulfate => H2S (module M00176, complete in this genome):
1) Sulfate <=> Adenylyl sulfate. ATP + Sulfate <=> Diphosphate + Adenylyl sulfate (R00529, EC 2.7.7.4). Catalysed by sulfate adenylyltransferase: sat (H70737_27390).
2) Adenylyl sulfate <=> 3'-Phosphoadenylyl sulfate. ATP + Adenylyl sulfate <=> ADP + 3'-Phosphoadenylyl sulfate (R00509, EC 2.7.1.25). Catalysed by adenylylsulfate kinase: H70737_20030.
3) 3'-Phosphoadenylyl sulfate <=> Sulfite. Thioredoxin + 3'-Phosphoadenylyl sulfate <=> Thioredoxin disulfide + Sulfite + Adenosine 3',5'-bisphosphate (R02021, EC 1.8.4.8). Catalysed by phosphoadenosine phosphosulfate reductase: H70737_27395.
4) Sulfite <=> Hydrogen sulfide. Hydrogen sulfide + 3 NADP+ + 3 H2O <=> Sulfite + 3 NADPH + 3 H+ (R00858, EC 1.8.1.2). Catalysed by sulfite reductase (NADPH) flavoprotein alpha-component: H70737_20515; sulfite reductase (NADPH) hemoprotein beta-component: H70737_20510.

Glycine cleavage system (module M00621, complete in this genome):
1) Glycine + Lipoylprotein <=> [Protein]-S8-aminomethyldihydrolipoyllysine + CO2 (R03425, EC 1.4.4.2). Catalysed by glycine cleavage system P protein (glycine dehydrogenase) subunit 1: H70737_27950; glycine cleavage system P protein (glycine dehydrogenase) subunit 2: H70737_27955.
2) [Protein]-S8-aminomethyldihydrolipoyllysine + Tetrahydrofolate <=> Dihydrolipoylprotein + 5,10-Methylenetetrahydrofolate + Ammonia (R04125, EC 2.1.2.10). Catalysed by glycine cleavage system T protein (aminomethyltransferase): H70737_27945.
3) Dihydrolipoylprotein <=> Lipoylprotein. Dihydrolipoylprotein + NAD+ <=> Lipoylprotein + NADH + H+ (R03815, EC 1.8.1.4). Catalysed by dihydrolipoyl dehydrogenase: H70737_03875, H70737_16675, H70737_21750.
